A KEGG organism pathway
Organism: Bacillus sp. NSP9.1 (Prokaryotes > Bacteria > Bacilli > Bacillus)
Projected from a reference pathway through KEGG orthologs, so not all of it need apply to this organism.
Only part of this genome's gene assignments is listed here.

[Reactions]
  3-Phospho-D-glyceroyl phosphate => D-Glyceraldehyde 3-phosphate. D-Glyceraldehyde 3-phosphate + Orthophosphate + NAD+ <=> 3-Phospho-D-glyceroyl phosphate + NADH + H+ (R01061, EC 1.2.1.12). Catalysed by glyceraldehyde 3-phosphate dehydrogenase (phosphorylating): gap (M654_004050).
  D-Fructose 1,6-bisphosphate => D-Fructose 6-phosphate. D-Fructose 1,6-bisphosphate + H2O <=> D-Fructose 6-phosphate + Orthophosphate (R00762, EC 3.1.3.11). Catalysed by fructose-1,6-bisphosphatase II: glpX (M654_002590).
  Oxaloacetate => Phosphoenolpyruvate. ATP + Oxaloacetate <=> ADP + Phosphoenolpyruvate + CO2 (R00341, EC 4.1.1.49). Catalysed by phosphoenolpyruvate carboxykinase (ATP): pckA (M654_018580).

This pathway is Carbon fixation in photosynthetic organisms - Bacillus sp. NSP9.1.
KEGG pathway banp00710
Class: Metabolism > Energy metabolism
